# Cardiolipin Biosynthesis CL(i-14:0/a-17:0/19:0/25:0) (SMP0421573)

Organism: Mus musculus
Category: Metabolite Pathway / Metabolic

## Description
Cardiolipin (CL) is an important component of the inner mitochondrial membrane where it constitutes about 20% of the total lipid composition. It is essential for the optimal function of numerous enzymes that are involved in mitochondrial energy metabolism (Wikipedia). Cardiolipin biosynthesis occurs mainly in the mitochondria, but there also exists an alternative synthesis route for CDP-diacylglycerol that takes place in the endoplasmic reticulum. This second route may supplement this pathway. All membrane-localized enzymes are coloured dark green in the image. First, dihydroxyacetone phosphate (or glycerone phosphate) from glycolysis is used by the cytosolic enzyme glycerol-3-phosphate dehydrogenase [NAD(+)] to synthesize sn-glycerol 3-phosphate. Second, the mitochondrial outer membrane enzyme glycerol-3-phosphate acyltransferase esterifies an acyl-group to the sn-1 position of sn-glycerol 3-phosphate to form 1-acyl-sn-glycerol 3-phosphate (lysophosphatidic acid or LPA). Third, the enzyme 1-acyl-sn-glycerol-3-phosphate acyltransferase converts LPA into phosphatidic acid (PA or 1,2-diacyl-sn-glycerol 3-phosphate) by esterifying an acyl-group to the sn-2 position of the glycerol backbone. PA is then transferred to the inner mitochondrial membrane to continue cardiolipin synthesis. Fourth, magnesium-dependent phosphatidate cytidylyltransferase catalyzes the conversion of PA into CDP-diacylglycerol. Fifth, CDP-diacylglycerol--glycerol-3-phosphate 3-phosphatidyltransferase synthesizes phosphatidylglycerophosphate (PGP). Sixth, phosphatidylglycerophosphatase and protein-tyrosine phosphatase dephosphorylates PGP to form phosphatidylglycerol (PG). Last, cardiolipin synthase catalyzes the synthesis of cardiolipin by transferring a phosphatidyl group from a second CDP-diacylglycerol to PG. It requires a divalent metal cation cofactor.

## References
PMID 3027100, PMID 3755721, PMID 3015943, PMID 1721057, PMID 16682971, PMID 16141072